# Bacterial chemotaxis - Rhodothermus marinus SG0.5JP17-172
KEGG pathway rmg02030
Organism: Rhodothermus marinus SG0.5JP17-172 (Prokaryotes > Bacteria > Rhodothermota > Rhodothermus)
Projected from a reference pathway through KEGG orthologs, so not all of it need apply to this organism.
Class: Cellular Processes > Cell motility

Interactions and regulation (reference wiring, genes placed by orthology):
* Key: -> activation, -| inhibition, => induced expression, =| repressed expression, --- binding, -+- dissociation, ..> indirect effect, -/- lost interaction, ... state change.
* Rhom172_2109 [cheA] -> Rhom172_0631 [cheY]/Rhom172_2106 [cheY]/Rhom172_2107 [cheY]; Rhom172_2110 [cheB] (phosphorylation)
* Rhom172_2110 [cheB] -> Rhom172_0068 [mcp] group (Rhom172_0068 [mcp], Rhom172_0697 [mcp], Rhom172_1179 [mcp], Rhom172_2796 [mcp], Rhom172_2915 [mcp]) (demethylation, inhibition)
* Rhom172_0068 [mcp] group -> the complex of Rhom172_2103 [cheW] + Rhom172_2109 [cheA]
* Rhom172_0631 [cheY]/Rhom172_2106 [cheY]/Rhom172_2107 [cheY] ..> the complex of Rhom172_2115 [fliN] + Rhom172_2114 [fliM] + Rhom172_2092 [fliG]
* the complex of Rhom172_2115 [fliN] + Rhom172_2114 [fliM] + Rhom172_2092 [fliG] ..> the complex of Rhom172_2111 [motA] + Rhom172_2112 [motB]
* Rhom172_2105 [cheR] -> Rhom172_0068 [mcp] group (methylation, inhibition)
* Rhom172_2115 [fliN] -| Rhom172_0631 [cheY]/Rhom172_2106 [cheY]/Rhom172_2107 [cheY] (dephosphorylation)

Genes:
* Rhom172_0068: methyl-accepting chemotaxis sensory transducer [K03406]
* Rhom172_0697: methyl-accepting chemotaxis sensory transducer [K03406]
* Rhom172_1179: methyl-accepting chemotaxis sensory transducer [K03406]
* Rhom172_2796: methyl-accepting chemotaxis sensory transducer [K03406]
* Rhom172_2915: methyl-accepting chemotaxis sensory transducer [K03406]
* Rhom172_2109: CheA signal transduction histidine kinase [K03407; EC 2.7.13.3]
* Rhom172_2103: CheW protein [K03408]
* Rhom172_0631: response regulator receiver [K03413]
* Rhom172_2106: response regulator receiver protein [K03413]
* Rhom172_2107: response regulator receiver protein [K03413]
* Rhom172_2110: response regulator receiver modulated CheB methylesterase [K03412; EC 3.1.1.61, 3.5.1.44]
* Rhom172_2105: MCP methyltransferase, CheR-type [K00575; EC 2.1.1.80]
* Rhom172_2092: flagellar motor switch protein FliG [K02410]
* Rhom172_2114: flagellar motor switch protein FliM [K02416]
* Rhom172_2115: flagellar motor switch protein FliN [K02417]
* Rhom172_2111: MotA/TolQ/ExbB proton channel [K02556]
* Rhom172_2112: OmpA/MotB domain protein [K02557]
